bisabolene biosynthesis (engineered) in an organism or community that the file does not name
Subsystem of UTI89 (AuReMe/MeneVal), a genome-scale metabolic model of an organism or community that the file does not name. It holds 3 reactions and 2 genes.

1. isopentenyl-diphosphate delta-isomerase (IPPISOM-RXN)
   isopentenyl diphosphate <=> prenyl diphosphate  (cytosol)
   Genes: UTI89_C3274

2. Dimethylallyl-diphosphate:isopentenyl-diphosphate (GPPSYN-RXN)
   prenyl diphosphate + isopentenyl diphosphate => geranyl diphosphate + diphosphate  (cytosol)
   Genes: UTI89_C0444

3. geranyltranstransferase (FPPSYN-RXN)
   geranyl diphosphate + isopentenyl diphosphate => (2E,6E)-farnesyl diphosphate + diphosphate  (cytosol)
   Genes: UTI89_C0444

Genes: UTI89_C0444, UTI89_C3274